One subsystem of blankName (saracardoso/Metabolic_Models), a genome-scale metabolic model of Homo sapiens: 572 reactions and 55 genes (part 2 of 4).

reaction | equation | compartment | EC | gene rule | PMID
3-alpha-iso-pravastatin exit into portal blood | 3-alpha-iso-pravastatin [cytosol] <=> 3-alpha-iso-pravastatin [extracellular] | several | - | - | 11192473
isomerization of pravastatin to 6-epi-pravastatin in hepatocytes | pravastatin => 6-epipravastatin | cytosol | - | - | 9929499, 1680649, 11192473, 9804052 Closed in the default model.
efflux of 6-epipravastatin into bile | ATP [cytosol] + H2O [cytosol] + 6-epipravastatin [cytosol] => ADP [cytosol] + H+ [cytosol] + Pi [cytosol] + 6-epipravastatin [extracellular] | several | - | ABCC2 or ABCB11 or ABCG2 | 16714062, 17177112 Closed in the default model.
6-epi-pravastatin exit into portal blood | 6-epipravastatin [cytosol] <=> 6-epipravastatin [extracellular] | several | - | - | 11192473
pravastatin efflux into lumen for excretion into feces | ATP [cytosol] + H2O [cytosol] + pravastatin [cytosol] => ADP [cytosol] + H+ [cytosol] + Pi [cytosol] + pravastatin [extracellular] | several | - | ABCC2 or ABCG2 | 17177112 Closed in the default model.
uptake of pravastatin by enterocytes via proton coupled mechanism | H+ [extracellular] + pravastatin [extracellular] => H+ [cytosol] + pravastatin [cytosol] | several | - | - | 11192473, 1680649, 11192473 Closed in the default model.
pravastatin exit into portal blood | pravastatin [cytosol] => pravastatin [extracellular] | several | - | - | 11192473 Closed in the default model.
PVSitr | pravastatin [cytosol] <=> pravastatin [endoplasmic reticulum] | several | - | - | -
conversion of pravastatin to 3-alpha-5-beta-dihydroxy pravastatin in entercoytes | H+ + 2 NADPH + 2 O2 + pravastatin => 2 H2O + 2 NADP+ + 3'-alpha,5'beta-dihydroxy-pravastatin / 3'-alpha5'beta6'beta-trihydroxy pravastatin | endoplasmic reticulum | 1.14.13.- | CYP3A4 | 9929499, 1680649, 9804052, 11192473 Closed in the default model.
35DHPVSitr | 3'-alpha,5'beta-dihydroxy-pravastatin / 3'-alpha5'beta6'beta-trihydroxy pravastatin [endoplasmic reticulum] => 3'-alpha,5'beta-dihydroxy-pravastatin / 3'-alpha5'beta6'beta-trihydroxy pravastatin [cytosol] | several | - | - | - Closed in the default model.
3-alpha-5-beta-dihydroxy pravastatin exit into portal blood | 3'-alpha,5'beta-dihydroxy-pravastatin / 3'-alpha5'beta6'beta-trihydroxy pravastatin [cytosol] <=> 3'-alpha,5'beta-dihydroxy-pravastatin / 3'-alpha5'beta6'beta-trihydroxy pravastatin [extracellular] | several | - | - | 11192473
oxidation of pravastatin to 3-hydroxy pravastatin in hepatocytes | H+ + NADPH + O2 + pravastatin => H2O + NADP+ + 3'-S-hydroxy-pravastatin | endoplasmic reticulum | 1.14.13.-, 1.14.13.30 | CYP3A4 or CYP4F2 or CYP4F3 | 9929499, 1680649, 9804052, 11192473 Closed in the default model.
3HPVSitr | 3'-S-hydroxy-pravastatin [endoplasmic reticulum] => 3'-S-hydroxy-pravastatin [cytosol] | several | - | - | - Closed in the default model.
efflux of 3-S-hydroxy-pravastatin into bile | ATP [cytosol] + H2O [cytosol] + 3'-S-hydroxy-pravastatin [cytosol] => ADP [cytosol] + H+ [cytosol] + Pi [cytosol] + 3'-S-hydroxy-pravastatin [extracellular] | several | - | ABCC2 or ABCB11 or ABCG2 | 16714062, 17177112 Closed in the default model.
3-hydroxy pravastatin exit into portal blood | 3'-S-hydroxy-pravastatin [cytosol] => 3'-S-hydroxy-pravastatin [extracellular] | several | - | - | 11192473 Closed in the default model.
3HPVSCOAhc | ATP + CoA + 3'-S-hydroxy-pravastatin => AMP + PPi + 3'-S-hydroxy-pravastatin-CoA | cytosol | - | - | -
3HPVSCOAitm | 3'-S-hydroxy-pravastatin-CoA [mitochondria] <=> 3'-S-hydroxy-pravastatin-CoA [cytosol] | several | - | - | -
3HPVSCOAitx | 3'-S-hydroxy-pravastatin-CoA [cytosol] => 3'-S-hydroxy-pravastatin-CoA [peroxisome] | several | - | - | - Closed in the default model.
beta oxidation of 3-S-hydroxy-pravastatin-CoA to tetranor-CoA in hepatocytes, peroxisomes | 2 CoA + 2 H2O + 2 NAD+ + O2 + 3'-S-hydroxy-pravastatin-CoA => 2 acetyl-CoA + 2 H+ + 2 H2O2 + 2 NADH + 3'-S-hydroxy-pravastatin-tetranor-CoA | peroxisome | 1.3.3.6, 4.2.1.17, 1.1.1.35, 2.3.1.16 | ACAA1 or EHHADH or HSD17B4 or ACOX1 | 1680649 Closed in the default model.
3HPVSTETCOAitx | 3'-S-hydroxy-pravastatin-tetranor-CoA [peroxisome] => 3'-S-hydroxy-pravastatin-tetranor-CoA [cytosol] | several | - | - | - Closed in the default model.
oxidation of pravastatin to desacyl pravastatin in hepatocytes | 6 H+ + NADPH + 5 SAH + pravastatin => 2 H2O + NADP+ + 5 SAM + desacyl dehydro-pravastatin | endoplasmic reticulum | 1.14.13.- | CYP3A4 | 9929499, 1680649, 9804052, 11192474
DSPVSitr | desacyl dehydro-pravastatin [endoplasmic reticulum] <=> desacyl dehydro-pravastatin [cytosol] | several | - | - | -
efflux of desacyl dehydro-pravastatin into bile | ATP [cytosol] + H2O [cytosol] + desacyl dehydro-pravastatin [cytosol] => ADP [cytosol] + H+ [cytosol] + Pi [cytosol] + desacyl dehydro-pravastatin [extracellular] | several | - | ABCC2 or ABCB11 or ABCG2 | 16714062, 17177112 Closed in the default model.
exit of desacyl dehydro-pravastatin into hepatic vein | desacyl dehydro-pravastatin [cytosol] <=> desacyl dehydro-pravastatin [extracellular] | several | - | - | 1680649, 11192473, 9804052, 16714062, 18563955
glucuronidation of pravastatin in hepatocytes | UDP-glucuronate + pravastatin => H+ + UDP + pravastatin glucuronide | endoplasmic reticulum | - | - | 1680649, 11950779 Closed in the default model.
PVSGLUCitr | pravastatin glucuronide [endoplasmic reticulum] => pravastatin glucuronide [cytosol] | several | - | - | - Closed in the default model.
efflux of pravastatin glucuronide into bile | ATP [cytosol] + H2O [cytosol] + pravastatin glucuronide [cytosol] => ADP [cytosol] + H+ [cytosol] + Pi [cytosol] + pravastatin glucuronide [extracellular] | several | - | ABCC2 or ABCB11 or ABCG2 | 16714062, 17177112 Closed in the default model.
exit of pravastatin glucuronide into hepatic vein | pravastatin glucuronide [cytosol] => pravastatin glucuronide [extracellular] | several | - | - | 1680649, 11192473, 9804052, 16714062, 18563955 Closed in the default model.
formation of triol metabolite of pravastatin in hepatocytes | 2 H+ + 2 NADPH + 2 O2 + pravastatin => H2O2 + 2 NADP+ + triol metabolite of pravastatin | endoplasmic reticulum | 1.14.13.- | CYP3A4 | 9929499, 1680649, 9804052, 11192474 Closed in the default model.
oxidation of triol metabolite to 3-keto-5,6,-dihydroxy-pravastatin in hepatocytes | H+ + NADPH + O2 + triol metabolite of pravastatin => 2 H2O + NADP+ + 3-keto-5,6,-dihydroxy-pravastatin | endoplasmic reticulum | 1.14.13.- | CYP3A4 | 9929499, 1680649, 9804052, 11192474 Closed in the default model.
56DHPVSitr | 3-keto-5,6,-dihydroxy-pravastatin [endoplasmic reticulum] => 3-keto-5,6,-dihydroxy-pravastatin [cytosol] | several | - | - | - Closed in the default model.
efflux of 3-keto-5,6,-dihydroxy-pravastatin into bile | ATP [cytosol] + H2O [cytosol] + 3-keto-5,6,-dihydroxy-pravastatin [cytosol] => ADP [cytosol] + H+ [cytosol] + Pi [cytosol] + 3-keto-5,6,-dihydroxy-pravastatin [extracellular] | several | - | ABCC2 or ABCB11 or ABCG2 | 16714062, 17177112 Closed in the default model.
exit of 3-keto-5,6,-dihydroxy-pravastatin into hepatic vein | 3-keto-5,6,-dihydroxy-pravastatin [cytosol] => 3-keto-5,6,-dihydroxy-pravastatin [extracellular] | several | - | - | 1680649, 11192473, 9804052, 16714062, 18563955 Closed in the default model.
TRIPVSitr | triol metabolite of pravastatin [endoplasmic reticulum] => triol metabolite of pravastatin [cytosol] | several | - | - | - Closed in the default model.
efflux of triol metabolite of pravastatin into bile | ATP [cytosol] + H2O [cytosol] + triol metabolite of pravastatin [cytosol] => ADP [cytosol] + H+ [cytosol] + Pi [cytosol] + triol metabolite of pravastatin [extracellular] | several | - | ABCC2 or ABCB11 or ABCG2 | 16714062, 17177112 Closed in the default model.
exit of triol metabolite of pravastatin into hepatic vein | triol metabolite of pravastatin [cytosol] => triol metabolite of pravastatin [extracellular] | several | - | - | 1680649, 11192473, 9804052, 16714062, 18563955 Closed in the default model.
efflux of pitavastatin by BCRP from the enterocytes into lumen | ATP [cytosol] + H2O [cytosol] + pitavastatin [cytosol] => ADP [cytosol] + H+ [cytosol] + Pi [cytosol] + pitavastatin [extracellular] | several | - | ABCG2 | - Closed in the default model.
efflux of pitavastatin from enterocytes into portal blood | pitavastatin [cytosol] <=> pitavastatin [extracellular] | several | - | - | 17721009, 17657716, 17086094
PTVSTitr | pitavastatin [cytosol] => pitavastatin [endoplasmic reticulum] | several | - | - | - Closed in the default model.
glucuronidation of pitavastatin in hepatocytes | 2 UDP-glucuronate + pitavastatin => 2 UDP + pitavastatin-glucuronide | endoplasmic reticulum | 2.4.1.17 | UGT1A6 or UGT2B7 or UGT1A1 or UGT1A3 or UGT1A4 | 12519692, 15801541, 11950779 Closed in the default model.
spontaneous conversion of glucuronide to lactone form of pitavastatin in hepatocytes | pitavastatin-glucuronide => 2 glucuronate + pitavastatin-lactone | endoplasmic reticulum | - | - | 12519692, 15801541, 11950779 Closed in the default model.
hydrolysis of latone to free acid form of pitavastatin in hepatocytes | 2 H2O + pitavastatin-lactone => 2 H+ + pitavastatin | endoplasmic reticulum | 3.1.1.2 | PON3 | 12519692, 15801541, 11950779 Closed in the default model.
oxidation of pitavastatin to pitavastatin-M13 in hepatocytes | H+ + NADPH + 2 O2 + pitavastatin => H2O2 + NADP+ + pitavastatin-M13 | endoplasmic reticulum | 1.14.13.-, 1.14.14.1 | CYP2C9 or CYP2C8 | 12519692, 10077432 Closed in the default model.
PTVSTM13itr | pitavastatin-M13 [endoplasmic reticulum] => pitavastatin-M13 [cytosol] | several | - | - | - Closed in the default model.
PTVSTM13te | pitavastatin-M13 [cytosol] => pitavastatin-M13 [extracellular] | several | - | - | - Closed in the default model.
oxidation of pitavastatin to pitavastatin-M3 in hepatocytes | O2 + pitavastatin => 2 H2O + pitavastatin-M3 | endoplasmic reticulum | 1.14.13.- | CYP3A4 | 12519692, 10077432 Closed in the default model.
PTVSTLACitr | pitavastatin-lactone [endoplasmic reticulum] => pitavastatin-lactone [cytosol] | several | - | - | - Closed in the default model.
exit of pravastatin-lactone into hepatic vein | pitavastatin-lactone [cytosol] => pitavastatin-lactone [extracellular] | several | - | - | 12519692, 22356292 Closed in the default model.
efflux of fluvastatin into bile for excretion into faeces | ATP [cytosol] + H2O [cytosol] + fluvastatin [cytosol] => ADP [cytosol] + H+ [cytosol] + Pi [cytosol] + fluvastatin [extracellular] | several | - | - | - Closed in the default model.
efflux of fluvastatin from enterocytes into portal blood | fluvastatin [cytosol] <=> fluvastatin [extracellular] | several | - | - | 11368292
threo isomer formation of fluvastatin | fluvastatin => threo-isomer of fluvastain | cytosol | - | - | 8104114 Closed in the default model.
exit of threo-isomer of fluvastain into hepatic vein for excretion in urine | threo-isomer of fluvastain [cytosol] => threo-isomer of fluvastain [extracellular] | several | - | - | 8104114, 11368292 Closed in the default model.
FVSitx | fluvastatin [cytosol] => fluvastatin [peroxisome] | several | - | - | - Closed in the default model.
formation of deoxy-fluvastatin-dinor | CoA + H2O + NAD+ + fluvastatin => acetyl-CoA + H+ + H2O2 + NADH + deoxy-fluvastatin-dinor | peroxisome | 1.3.3.6, 4.2.1.17, 1.1.1.35, 2.3.1.16 | ACAA1 or EHHADH or HSD17B4 or ACOX1 | 9804052, 8104114 Closed in the default model.
FVSCOAhc | ATP + CoA + fluvastatin => AMP + PPi + fluvastatin-CoA form | cytosol | - | - | - Closed in the default model.
FVSCOAitx | fluvastatin-CoA form [cytosol] => fluvastatin-CoA form [peroxisome] | several | - | - | - Closed in the default model.
beta oxidation (4 cycles) & CYP oxidation of fluvastatin-CoA to des-isoproylpropionic-acid-fluvastatin-CoA in hepatocytes | 4 CoA + 2 H2O + 4 NAD+ + NADPH + 2 O2 + fluvastatin-CoA form => 4 acetyl-CoA + 3 H+ + 2 H2O2 + 4 NADH + NADP+ + des-isoproylpropionic-acid-fluvastatin-CoA | peroxisome | 1.3.3.6, 4.2.1.17, 1.1.1.35, 2.3.1.16, 1.14.13.- | ACAA1 or EHHADH or HSD17B4 or CYP2C9 or ACOX1 | 9804052, 8104114 Closed in the default model.
PROFVSCOAitx | des-isoproylpropionic-acid-fluvastatin-CoA [peroxisome] => des-isoproylpropionic-acid-fluvastatin-CoA [cytosol] | several | - | - | - Closed in the default model.
thioesterase/ hydrolase for release of des-isoproylpropionic-acid-fluvastatin in hepatocytes | H2O + 2 SAM + des-isoproylpropionic-acid-fluvastatin-CoA => CoA + 2 H+ + 2 SAH + des-isoproylpropionic-acid-fluvastatin | cytosol | - | - | 9804052, 8104114 Closed in the default model.
exit of des-isoproylpropionic-acid-fluvastatin into hepatic vein | des-isoproylpropionic-acid-fluvastatin [cytosol] => des-isoproylpropionic-acid-fluvastatin [extracellular] | several | - | - | 8104114, 11368292 Closed in the default model.
FVSitr | fluvastatin [cytosol] => fluvastatin [endoplasmic reticulum] | several | - | - | - Closed in the default model.
oxidation of fluvastatin to 5-hydroxy-fluvastatin in hepatocytes | H+ + NADPH + O2 + fluvastatin => H2O + NADP+ + 5-hydroxy-fluvastatin | endoplasmic reticulum | 1.14.13.-, 1.14.14.1 | CYP2D6 or CYP2C9 or CYP2C8 or CYP3A4 | 10064574, 11368292, 8104114, 9804052 Closed in the default model.
glucuronidation of 5-hydroxy-fluvastatin | UDP-glucuronate + 5-hydroxy-fluvastatin => H+ + UDP + 5-hydroxy-fluvastatin-glucuronide | endoplasmic reticulum | - | - | 8104114 Closed in the default model.
glucuronidation of 6-hydroxy-fluvastatin | UDP-glucuronate + 5-hydroxy-fluvastatin => H+ + UDP + 6-hydroxy-fluvastatin-glucuronide | endoplasmic reticulum | - | - | 8104114 Closed in the default model.
5OHFVSitr | 5-hydroxy-fluvastatin [endoplasmic reticulum] => 5-hydroxy-fluvastatin [cytosol] | several | - | - | - Closed in the default model.
efflux of 5-hydroxy-fluvastatin into bile for excretion into faeces | ATP [cytosol] + H2O [cytosol] + 5-hydroxy-fluvastatin [cytosol] => ADP [cytosol] + H+ [cytosol] + Pi [cytosol] + 5-hydroxy-fluvastatin [extracellular] | several | - | - | - Closed in the default model.
oxidation of fluvastatin to 6-hydroxy-fluvastatin in hepatocytes | H+ + NADPH + O2 + fluvastatin => H2O + NADP+ + 6-hydroxy-fluvastatin | endoplasmic reticulum | 1.14.13.- | CYP2C9 | 10064574, 11368292, 8104114, 9804052 Closed in the default model.
oxidation of fluvastatin to N-desisopropyl-fluvastatin in hepatocytes | 4 H+ + NADPH + O2 + 3 SAH + fluvastatin => H2O2 + NADP+ + 3 SAM + N-desisopropyl-fluvastatin | endoplasmic reticulum | 1.14.13.- | CYP2C9 | 10064574, 11368292, 8104114, 9804052 Closed in the default model.
glucuronidation of fluvastatin | UDP-glucuronate + fluvastatin => H+ + UDP + fluvstatin-glucuronide | endoplasmic reticulum | - | - | 15801541, 11950779, 8104114 Closed in the default model.
spontaneous conversion of glucuronide to trans-lactone-fluvastatin in hepatocytes | fluvstatin-glucuronide => glucuronate + trans-lactone-fluvastatin | endoplasmic reticulum | - | - | 15801541, 11950779, 8104114 Closed in the default model.
hydrolysis of lactone to fluvastatin in hepatocytes | H2O + trans-lactone-fluvastatin => fluvastatin | endoplasmic reticulum | - | - | 15801541, 11950779, 8104114 Closed in the default model.
TLACFVSitr | trans-lactone-fluvastatin [endoplasmic reticulum] => trans-lactone-fluvastatin [cytosol] | several | - | - | - Closed in the default model.
exit of trans-lactone-fluvastatin into hepatic vein for excretion in urine | trans-lactone-fluvastatin [cytosol] => trans-lactone-fluvastatin [extracellular] | several | - | - | 8104114, 11368292 Closed in the default model.
conversion of lactone to acid form of atorvastatin in hepatocytes | H2O + atorvastatin-lactone => H+ + atorvastatin-acid | cytosol | 3.1.1.2 | PON3 | 11038166, 14531725, 11950779 Closed in the default model.
uptake of atorvastatin by enterocytes by MCT1 | H+ [extracellular] + atorvastatin-acid [extracellular] <=> H+ [cytosol] + atorvastatin-acid [cytosol] | several | - | SLC16A1 | 10751037, 14695265, 9639576
efflux of atorvastatin acid by P-gp from the enterocytes into lumen | ATP [cytosol] + H2O [cytosol] + atorvastatin-acid [cytosol] => ADP [cytosol] + H+ [cytosol] + Pi [cytosol] + atorvastatin-acid [extracellular] | several | 3.6.3.44 | ABCB1 | 10751037, 15616150 Closed in the default model.
passive diffusion of atorvastatin into enterocytes | atorvastatin-acid [extracellular] => atorvastatin-acid [cytosol] | several | - | - | 21710988, 14531725 Closed in the default model.
lactonization of atorvastatin in hepatocytes | ATP + atorvastatin-acid => AMP + PPi + atorvastatin-lactone | cytosol | - | - | 11038166, 14531725, 11950779 Closed in the default model.
passive diffusion of atorvastatin lactone into hepatocytes | atorvastatin-lactone [extracellular] <=> atorvastatin-lactone [cytosol] | several | - | - | 21710988, 14531725
efflux of atorvastatin lactone by P-gp from the enterocytes into lumen | ATP [cytosol] + H2O [cytosol] + atorvastatin-lactone [cytosol] => ADP [cytosol] + H+ [cytosol] + Pi [cytosol] + atorvastatin-lactone [extracellular] | several | 3.6.3.44 | ABCB1 | 15616150 Closed in the default model.
ATVLACitr | atorvastatin-lactone [cytosol] => atorvastatin-lactone [endoplasmic reticulum] | several | - | - | - Closed in the default model.
oxidation of atorvastatin lactone to 2-hydroxy-atorvastatin-lactone in hepatocytes | H+ + NADPH + O2 + atorvastatin-lactone => H2O + NADP+ + 2-hydroxy-atorvastatin-lactone / ortho-hydroxy-atorvastatin lactone | endoplasmic reticulum | 1.14.13.-, 1.14.14.1 | CYP3A5 or CYP3A4 | 14531725, 9804052, 12036392, 15998357, 16388406, 18720283 Closed in the default model.
glucuronidation of 2-hydroxy-atorvastatin-lactone in hepatocytes | UDP-glucuronate + 2-hydroxy-atorvastatin-lactone / ortho-hydroxy-atorvastatin lactone => H+ + UDP + 2-hydroxy-atorvastatin-lactone-glucuronide | endoplasmic reticulum | 2.4.1.17 | UGT1A3 or UGT1A4 | 17470524, 16258024 Closed in the default model.
2HATVLACGLUCitr | 2-hydroxy-atorvastatin-lactone-glucuronide [endoplasmic reticulum] => 2-hydroxy-atorvastatin-lactone-glucuronide [cytosol] | several | - | - | - Closed in the default model.
efflux of 2-hydroxy-atorvastatin-lactone-glucuronide into bile | ATP [cytosol] + H2O [cytosol] + 2-hydroxy-atorvastatin-lactone-glucuronide [cytosol] => ADP [cytosol] + H+ [cytosol] + Pi [cytosol] + 2-hydroxy-atorvastatin-lactone-glucuronide [extracellular] | several | - | ABCC2 or ABCB1 | 17470524, 16258024 Closed in the default model.
oxidation of atorvastatin lactone to 4-hydroxy-atorvastatin-lactone in hepatocytes | H+ + NADPH + O2 + atorvastatin-lactone => H2O + NADP+ + 4-hydroxy-atorvastatin-lactone / para-hydroxy-atorvastatin lactone | endoplasmic reticulum | 1.14.13.-, 1.14.14.1 | CYP3A5 or CYP3A4 | 14531725, 9804052, 12036392, 15998357, 16388406, 18720283 Closed in the default model.
4HATVLACitr | 4-hydroxy-atorvastatin-lactone / para-hydroxy-atorvastatin lactone [endoplasmic reticulum] => 4-hydroxy-atorvastatin-lactone / para-hydroxy-atorvastatin lactone [cytosol] | several | - | - | - Closed in the default model.
conversion of 4-hydroxy-atorvastatin-lactone to its acid form in hepatocytes | H2O + 4-hydroxy-atorvastatin-lactone / para-hydroxy-atorvastatin lactone => H+ + 4-hydroxy-atorvastatin-acid / para-hydroxy-atorvastatin acid | cytosol | 3.1.1.2 | PON3 | 11038166, 14531725, 11950779 Closed in the default model.
efflux of 4-hydroxy-atorvastatin-acid into bile | ATP [cytosol] + H2O [cytosol] + 4-hydroxy-atorvastatin-acid / para-hydroxy-atorvastatin acid [cytosol] => ADP [cytosol] + H+ [cytosol] + Pi [cytosol] + 4-hydroxy-atorvastatin-acid / para-hydroxy-atorvastatin acid [extracellular] | several | - | ABCC2 or ABCB1 | 17470524, 16258024 Closed in the default model.
efflux of 4-hydroxy-atorvastatin-acid into portal blood | 4-hydroxy-atorvastatin-acid / para-hydroxy-atorvastatin acid [cytosol] <=> 4-hydroxy-atorvastatin-acid / para-hydroxy-atorvastatin acid [extracellular] | several | - | - | 14531725, 9804052, 12036392, 18720283
conversion of 4-hydroxy-atorvastatin-lactone to its acid form in hepatocytes | ATP + 4-hydroxy-atorvastatin-acid / para-hydroxy-atorvastatin acid => AMP + PPi + 4-hydroxy-atorvastatin-lactone / para-hydroxy-atorvastatin lactone | cytosol | - | - | 11038166, 14531725, 11950779 Closed in the default model.
efflux of 4-hydroxy-atorvastatin-lactone into bile | ATP [cytosol] + H2O [cytosol] + 4-hydroxy-atorvastatin-lactone / para-hydroxy-atorvastatin lactone [cytosol] => ADP [cytosol] + H+ [cytosol] + Pi [cytosol] + 4-hydroxy-atorvastatin-lactone / para-hydroxy-atorvastatin lactone [extracellular] | several | - | ABCC2 or ABCB1 | 17470524, 16258024 Closed in the default model.
efflux of 4-hydroxy-atorvastatin-lactone into portal blood | 4-hydroxy-atorvastatin-lactone / para-hydroxy-atorvastatin lactone [cytosol] <=> 4-hydroxy-atorvastatin-lactone / para-hydroxy-atorvastatin lactone [extracellular] | several | - | - | 14531725, 9804052, 12036392, 18720283
glucuronidation of atorvastatin lactone to atorvastain lactone ether glucuronide (G3) in hepatocytes | UDP-glucuronate + atorvastatin-lactone => H+ + UDP + atorvastatin-lactone-ether-glucuronide / G3 | endoplasmic reticulum | 2.4.1.17 | UGT2B7 or UGT1A1 or UGT1A8 or UGT1A3 or UGT1A4 | 17470524 Closed in the default model.
spontaneous conversion of atorvastain lactone ether glucuronide (G3) to atorvastatin-lactone in hepatocytes | H2O + atorvastatin-lactone-ether-glucuronide / G3 => glucuronate + atorvastatin-lactone | endoplasmic reticulum | - | - | 17470524 Closed in the default model.
ATVACIDitr | atorvastatin-acid [cytosol] => atorvastatin-acid [endoplasmic reticulum] | several | - | - | - Closed in the default model.
oxidation of atorvastatin acid to 2-hydroxy-atorvastatin-acid in hepatocytes | H+ + NADPH + O2 + atorvastatin-acid => H2O + NADP+ + 2-hydroxy-atorvastatin-acid / ortho-hydroxy-atorvastatin acid | endoplasmic reticulum | 1.14.13.-, 1.14.14.1 | CYP3A5 or CYP2C8 or CYP3A4 | 14531725, 9804052, 12036392, 15998357, 16388406, 18720283 Closed in the default model.
glucuronidation of 2-hydroxy-atorvastatin-acid in hepatocytes | UDP-glucuronate + 2-hydroxy-atorvastatin-acid / ortho-hydroxy-atorvastatin acid => UDP + 2-hydroxy-atorvastatin-acyl-glucuronide | endoplasmic reticulum | 2.4.1.17 | UGT1A3 or UGT1A4 | 17470524, 16258024 Closed in the default model.
2HATVACIDGLUCitr | 2-hydroxy-atorvastatin-acyl-glucuronide [endoplasmic reticulum] => 2-hydroxy-atorvastatin-acyl-glucuronide [cytosol] | several | - | - | - Closed in the default model.
efflux of 2-hydroxy-atorvastatin-acyl-glucuronide into bile | ATP [cytosol] + H2O [cytosol] + 2-hydroxy-atorvastatin-acyl-glucuronide [cytosol] => ADP [cytosol] + H+ [cytosol] + Pi [cytosol] + 2-hydroxy-atorvastatin-acyl-glucuronide [extracellular] | several | - | ABCC2 or ABCB1 | 17470524, 16258024 Closed in the default model.
2HATVACIDitr | 2-hydroxy-atorvastatin-acid / ortho-hydroxy-atorvastatin acid [endoplasmic reticulum] => 2-hydroxy-atorvastatin-acid / ortho-hydroxy-atorvastatin acid [cytosol] | several | - | - | - Closed in the default model.
conversion of 2-hydroxy-atorvastatin-acid to its lactone form in hepatocytes | ATP + 2-hydroxy-atorvastatin-acid / ortho-hydroxy-atorvastatin acid => AMP + PPi + 2-hydroxy-atorvastatin-lactone / ortho-hydroxy-atorvastatin lactone | cytosol | - | - | 11038166, 14531725, 11950779 Closed in the default model.
conversion of 2-hydroxy-atorvastatin-lactone to its acid form in hepatocytes | H2O + 2-hydroxy-atorvastatin-lactone / ortho-hydroxy-atorvastatin lactone => H+ + 2-hydroxy-atorvastatin-acid / ortho-hydroxy-atorvastatin acid | cytosol | 3.1.1.2 | PON3 | 11038166, 14531725, 11950779 Closed in the default model.
efflux of 2-hydroxy-atorvastatin-acid into bile | ATP [cytosol] + H2O [cytosol] + 2-hydroxy-atorvastatin-acid / ortho-hydroxy-atorvastatin acid [cytosol] => ADP [cytosol] + H+ [cytosol] + Pi [cytosol] + 2-hydroxy-atorvastatin-acid / ortho-hydroxy-atorvastatin acid [extracellular] | several | - | ABCC2 or ABCB1 | 17470524, 16258024 Closed in the default model.
efflux of 2-hydroxy-atorvastatin-acid into portal blood | 2-hydroxy-atorvastatin-acid / ortho-hydroxy-atorvastatin acid [cytosol] <=> 2-hydroxy-atorvastatin-acid / ortho-hydroxy-atorvastatin acid [extracellular] | several | - | - | 14531725, 9804052, 12036392, 18720283
efflux of 2-hydroxy-atorvastatin-lactone into bile | ATP [cytosol] + H2O [cytosol] + 2-hydroxy-atorvastatin-lactone / ortho-hydroxy-atorvastatin lactone [cytosol] => ADP [cytosol] + H+ [cytosol] + Pi [cytosol] + 2-hydroxy-atorvastatin-lactone / ortho-hydroxy-atorvastatin lactone [extracellular] | several | - | ABCC2 or ABCB1 | 17470524, 16258024 Closed in the default model.
efflux of 2-hydroxy-atorvastatin-lactone into portal blood | 2-hydroxy-atorvastatin-lactone / ortho-hydroxy-atorvastatin lactone [cytosol] <=> 2-hydroxy-atorvastatin-lactone / ortho-hydroxy-atorvastatin lactone [extracellular] | several | - | - | 14531725, 9804052, 12036392, 18720283
oxidation of atorvastatin acid to 4-hydroxy-atorvastatin-acid in hepatocytes | H+ + NADPH + O2 + atorvastatin-acid => H2O + NADP+ + 4-hydroxy-atorvastatin-acid / para-hydroxy-atorvastatin acid | endoplasmic reticulum | 1.14.13.-, 1.14.14.1 | CYP3A5 or CYP2C8 or CYP3A4 | 14531725, 9804052, 12036392, 15998357, 16388406, 18720283 Closed in the default model.
4HATVACIDitr | 4-hydroxy-atorvastatin-acid / para-hydroxy-atorvastatin acid [endoplasmic reticulum] => 4-hydroxy-atorvastatin-acid / para-hydroxy-atorvastatin acid [cytosol] | several | - | - | - Closed in the default model.
glucuronidation of atorvastatin to atorvastatin acyl glucuronide (G2) in hepatocytes | UDP-glucuronate + atorvastatin-acid => UDP + atorvastatin-acyl-glucuronide / G2 | endoplasmic reticulum | 2.4.1.17 | UGT2B7 or UGT1A1 or UGT1A8 or UGT1A3 or UGT1A4 | 17470524 Closed in the default model.
spontaneous conversion of glucuronide (G2) to lactone form of atorvastatin | atorvastatin-acyl-glucuronide / G2 => glucuronate + atorvastatin-lactone | endoplasmic reticulum | - | - | 17470524 Closed in the default model.
glucuronidation of atorvastatin to atorvastatin ether glucuronide (G1) in hepatocytes | 2 UDP-glucuronate + atorvastatin-acid => 2 H+ + 2 UDP + atorvastatin-ether-glucuronide -G1 | endoplasmic reticulum | 2.4.1.17 | UGT1A9 or UGT1A3 or UGT1A4 | 17470524 Closed in the default model.
spontaneous conversion of atorvastatin ether glucuronide (G1) to atorvastatin-acid | 2 H2O + atorvastatin-ether-glucuronide -G1 => 2 glucuronate + atorvastatin-acid | endoplasmic reticulum | - | - | 17470524 Closed in the default model.
RSVitr | rosuvastatin [cytosol] => rosuvastatin [endoplasmic reticulum] | several | - | - | - Closed in the default model.
demethylation of rosuvastatin in hepatocytes | H+ + NADPH + O2 + 2 SAH + rosuvastatin => H2O2 + NADP+ + 2 SAM + N-desmethyl-rosuvastatin | endoplasmic reticulum | 1.14.13.- | CYP2C9 or CYP2C19 | 14693307, 11256847, 22108655 Closed in the default model.
glucuronidation of rosuvastatin in hepatocytes | 2 UDP-glucuronate + rosuvastatin => 2 UDP + rosuvastatin-glucuronide | endoplasmic reticulum | - | - | 14693307, 11256847, 22108655 Closed in the default model.
spontaneous conversion to rosuvastatin-5S-lactone in hepatocytes | rosuvastatin-glucuronide => 2 glucuronate + rosuvastatin-5S-lactone | endoplasmic reticulum | - | - | 14693307, 11256847, 22108655, 11950779, 15801541 Closed in the default model.
beta-glucuronidase of rosuvastatin-glucuronide in hepatocytes | 2 H2O + rosuvastatin-glucuronide => 2 glucuronate + 2 H+ + rosuvastatin | endoplasmic reticulum | - | - | 14693307, 11256847, 22108655, 11950779, 15801541 Closed in the default model.
efflux of thiomethyl-sulphoxide-acetaminophen-glucuronide into hepatic vein | ATP [cytosol] + H2O [cytosol] + thiomethyl-sulphoxide-acetaminophen-glucuronide [cytosol] => ADP [cytosol] + H+ [cytosol] + Pi [cytosol] + thiomethyl-sulphoxide-acetaminophen-glucuronide [extracellular] | several | - | - | 1026559, 11215692 Closed in the default model.
3ISPVSitr | 3-alpha-iso-pravastatin [endoplasmic reticulum] => 3-alpha-iso-pravastatin [cytosol] | several | - | - | - Closed in the default model.
3OHACMPitr | 3-hydroxy-acetaminophen [cytosol] => 3-hydroxy-acetaminophen [endoplasmic reticulum] | several | - | - | - Closed in the default model.
5OHFVSGLUitr | 5-hydroxy-fluvastatin-glucuronide [cytosol] => 5-hydroxy-fluvastatin-glucuronide [endoplasmic reticulum] | several | - | - | - Closed in the default model.
6CSMVitr | 6'-beta-carboxy-simvastatin-lactone form [cytosol] => 6'-beta-carboxy-simvastatin-lactone form [endoplasmic reticulum] | several | - | - | - Closed in the default model.
6HMSMVitr | 6'-beta-hydroxy-methyl-simvastatin-lactone form [cytosol] => 6'-beta-hydroxy-methyl-simvastatin-lactone form [endoplasmic reticulum] | several | - | - | - Closed in the default model.
6OHFVSitr | 6-hydroxy-fluvastatin [cytosol] => 6-hydroxy-fluvastatin [endoplasmic reticulum] | several | - | - | - Closed in the default model.
6OHFVSGLUitr | 6-hydroxy-fluvastatin-glucuronide [cytosol] => 6-hydroxy-fluvastatin-glucuronide [endoplasmic reticulum] | several | - | - | - Closed in the default model.
AM1ACCSitr | AM1Ac (cyclosporine) [cytosol] => AM1Ac (cyclosporine) [endoplasmic reticulum] | several | - | - | - Closed in the default model.
AM1CGLCitr | AM1c-glucuronide (cyclosporine) [cytosol] => AM1c-glucuronide (cyclosporine) [endoplasmic reticulum] | several | - | - | - Closed in the default model.
CARIBUPGLU_Sitr | S-carboxy ibuprofen glucuronide [cytosol] => S-carboxy ibuprofen glucuronide [endoplasmic reticulum] | several | - | - | - Closed in the default model.
CRVSM31itr | cerivastatin-M31 [cytosol] => cerivastatin-M31 [endoplasmic reticulum] | several | - | - | - Closed in the default model.
DEOXFVSitx | deoxy-fluvastatin-dinor [cytosol] => deoxy-fluvastatin-dinor [peroxisome] | several | - | - | - Closed in the default model.
DESFVSitr | N-desisopropyl-fluvastatin [cytosol] => N-desisopropyl-fluvastatin [endoplasmic reticulum] | several | - | - | - Closed in the default model.
EPOXTACitr | 31-O-Desmethyl,19-Hydroxy,37, 39-Epoxy-tacrolimus [cytosol] => 31-O-Desmethyl,19-Hydroxy,37, 39-Epoxy-tacrolimus [endoplasmic reticulum] | several | - | - | - Closed in the default model.
FVSTETitr | des-isopropyl-dihydro-fluvastatin-tetranor [cytosol] => des-isopropyl-dihydro-fluvastatin-tetranor [endoplasmic reticulum] | several | - | - | - Closed in the default model.
glucuronidation of des-isopropyl-dihydro-fluvastatin-tetranor | UDP-glucuronate + des-isopropyl-dihydro-fluvastatin-tetranor => H+ + UDP + des-isopropyl-dihydro-fluvastatin-tetranor-glucuronide | endoplasmic reticulum | - | - | 8104114 Closed in the default model.
FVSTETGLUitr | des-isopropyl-dihydro-fluvastatin-tetranor-glucuronide [cytosol] => des-isopropyl-dihydro-fluvastatin-tetranor-glucuronide [endoplasmic reticulum] | several | - | - | - Closed in the default model.
GLC3MEACPitr | glucuronide-conjugate of 3-methoxy-acetaminophen [cytosol] => glucuronide-conjugate of 3-methoxy-acetaminophen [endoplasmic reticulum] | several | - | - | - Closed in the default model.
GTACMPitr | glucuronide-thiomethyl-acetaminophen conjugate [cytosol] => glucuronide-thiomethyl-acetaminophen conjugate [endoplasmic reticulum] | several | - | - | - Closed in the default model.
LSTN1GLUCitr | Losartan-N1-glucuronide [cytosol] => Losartan-N1-glucuronide [endoplasmic reticulum] | several | - | - | - Closed in the default model.
LSTNM1itr | Losartan-M1 [cytosol] => Losartan-M1 [endoplasmic reticulum] | several | - | - | - Closed in the default model.

Subsystem: Drug metabolism